Glycerophospholipid metabolism in an organism or community that the file does not name
Subsystem of CS_bin_15_pep (JianfengLiu1/Biohydrogen_GEMs_iMeta), a genome-scale metabolic model of an organism or community that the file does not name. It holds 36 reactions and 4 genes.
The model file names no subsystems; reactions are grouped by the subsystem or pathway that their identifiers have in BiGG, VMH, KEGG or MetaCyc, so a group may be only a fragment of its pathway.

1. 2-acyl-glycerophospho-ethanolamine acyltransferase (n-C12:0) (2AGPEAT120)
   2-Acyl-sn-glycero-3-phosphoethanolamine (n-C12:0) + ATP + Dodecanoate (n-C12:0) → AMP + Phosphatidylethanolamine (didodecanoyl, n-C12:0) + Diphosphate  (cytosol)
   Genes: CS_bin_15_GM001895
   MetaNetX MNXR94757

2. 2-acyl-glycerophospho-ethanolamine acyltransferase (n-C14:0) (2AGPEAT140)
   2-Acyl-sn-glycero-3-phosphoethanolamine (n-C14:0) + ATP + Tetradecanoate (n-C14:0) → AMP + Phosphatidylethanolamine (ditetradecanoyl, n-C14:0) + Diphosphate  (cytosol)
   Genes: CS_bin_15_GM001895
   MetaNetX MNXR94758

3. 2-acyl-glycerophospho-ethanolamine acyltransferase (n-C14:1) (2AGPEAT141)
   2-Acyl-sn-glycero-3-phosphoethanolamine (n-C14:1) + ATP + Tetradecenoate (n-C14:1) → AMP + Phosphatidylethanolamine (ditetradec-7-enoyl, n-C14:1) + Diphosphate  (cytosol)
   Genes: CS_bin_15_GM001895
   MetaNetX MNXR94759

4. 2-acyl-glycerophospho-ethanolamine acyltransferase (n-C16:0) (2AGPEAT160), EC 2.3.1.40
   2-Acyl-sn-glycero-3-phosphoethanolamine (n-C16:0) + ATP + Hexadecanoate (n-C16:0) → AMP + Phosphatidylethanolamine (dihexadecanoyl, n-C16:0) + Diphosphate  (cytosol)
   Genes: CS_bin_15_GM001895
   MetaNetX MNXR94760

5. 2-acyl-glycerophospho-ethanolamine acyltransferase (n-C16:1) (2AGPEAT161)
   2-Acyl-sn-glycero-3-phosphoethanolamine (n-C16:1) + ATP + Hexadecenoate (n-C16:1) → AMP + Phosphatidylethanolamine (dihexadec-9enoyl, n-C16:1) + Diphosphate  (cytosol)
   Genes: CS_bin_15_GM001895
   MetaNetX MNXR94761

6. 2-acyl-glycerophospho-ethanolamine acyltransferase (n-C18:0) (2AGPEAT180), EC 2.3.1.40
   2-Acyl-sn-glycero-3-phosphoethanolamine (n-C18:0) + ATP + Octadecanoate (n-C18:0) → AMP + Phosphatidylethanolamine (dioctadecanoyl, n-C18:0) + Diphosphate  (cytosol)
   Genes: CS_bin_15_GM001895
   MetaNetX MNXR94762

7. 2-acyl-glycerophospho-ethanolamine acyltransferase (n-C18:1) (2AGPEAT181)
   2-Acyl-sn-glycero-3-phosphoethanolamine (n-C18:1) + ATP + Octadecenoate (n-C18:1) → AMP + Phosphatidylethanolamine (dioctadec-11-enoyl, n-C18:1) + Diphosphate  (cytosol)
   Genes: CS_bin_15_GM001895
   MetaNetX MNXR94763

8. 2-acyl-glycerophospho-glycerol acyltransferase (n-C12:0) (2AGPGAT120)
   2-Acyl-sn-glycero-3-phosphoglycerol (n-C12:0) + ATP + Dodecanoate (n-C12:0) → AMP + Phosphatidylglycerol (didodecanoyl, n-C12:0) + Diphosphate  (cytosol)
   Genes: CS_bin_15_GM001895
   MetaNetX MNXR94771

9. 2-acyl-glycerophospho-glycerol acyltransferase (n-C14:0) (2AGPGAT140)
   2-Acyl-sn-glycero-3-phosphoglycerol (n-C14:0) + ATP + Tetradecanoate (n-C14:0) → AMP + Phosphatidylglycerol (ditetradecanoyl, n-C14:0) + Diphosphate  (cytosol)
   Genes: CS_bin_15_GM001895
   MetaNetX MNXR94772

10. 2-acyl-glycerophospho-glycerol acyltransferase (n-C14:1) (2AGPGAT141)
   2-Acyl-sn-glycero-3-phosphoglycerol (n-C14:1) + ATP + Tetradecenoate (n-C14:1) → AMP + Phosphatidylglycerol (ditetradec-7-enoyl, n-C14:1) + Diphosphate  (cytosol)
   Genes: CS_bin_15_GM001895
   MetaNetX MNXR94773

11. 2-acyl-glycerophospho-glycerol acyltransferase (n-C16:0) (2AGPGAT160)
   2-Acyl-sn-glycero-3-phosphoglycerol (n-C16:0) + ATP + Hexadecanoate (n-C16:0) → AMP + Phosphatidylglycerol (dihexadecanoyl, n-C16:0) + Diphosphate  (cytosol)
   Genes: CS_bin_15_GM001895
   MetaNetX MNXR94774

12. 2-acyl-glycerophospho-glycerol acyltransferase (n-C16:1) (2AGPGAT161)
   2-Acyl-sn-glycero-3-phosphoglycerol (n-C16:1) + ATP + Hexadecenoate (n-C16:1) → AMP + Phosphatidylglycerol (dihexadec-9-enoyl, n-C16:1) + Diphosphate  (cytosol)
   Genes: CS_bin_15_GM001895
   MetaNetX MNXR94775

13. 2-acyl-glycerophospho-glycerol acyltransferase (n-C18:0) (2AGPGAT180)
   2-Acyl-sn-glycero-3-phosphoglycerol (n-C18:0) + ATP + Octadecanoate (n-C18:0) → AMP + Phosphatidylglycerol (dioctadecanoyl, n-C18:0) + Diphosphate  (cytosol)
   Genes: CS_bin_15_GM001895
   MetaNetX MNXR94776

14. 2-acyl-glycerophospho-glycerol acyltransferase (n-C18:1) (2AGPGAT181)
   2-Acyl-sn-glycero-3-phosphoglycerol (n-C18:1) + ATP + Octadecenoate (n-C18:1) → AMP + Phosphatidylglycerol (dioctadec-11-enoyl, n-C18:1) + Diphosphate  (cytosol)
   Genes: CS_bin_15_GM001895
   MetaNetX MNXR94777

15. Diacylglycerol kinase (n-C14:0) (DAGK140)
   1,2-Diacyl-sn-glycerol (ditetradecanoyl, n-C14:0) + ATP → ADP + H+ + 1,2-ditetradecanoyl-sn-glycerol 3-phosphate  (cytosol)
   MetaNetX MNXR97092

16. CDP-diacylglycerol synthetase (n-C14:0) (DASYN140), EC 2.7.7.41
   CTP + H+ + 1,2-ditetradecanoyl-sn-glycerol 3-phosphate → CDP-1,2-ditetradecanoylglycerol + Diphosphate  (cytosol)
   Genes: CS_bin_15_GM000471 or CS_bin_15_GM001828
   MetaNetX MNXR97155

17. Phosphatidylglycerol synthase (n-C14:0) (PGSA140)
   CDP-1,2-ditetradecanoylglycerol + Glycerol 3-phosphate → CMP + H+ + Phosphatidylglycerophosphate (ditetradecanoyl, n-C14:0)  (cytosol)
   MetaNetX MNXR102590

18. Glycerol 3 phosphate dehydrogenase  NAD (G3PD1ir), EC 1.1.1.8, 1.1.1.94
   Dihydroxyacetone phosphate + H+ + NADH ⇌ Glycerol 3-phosphate + NAD+  (cytosol)
   Genes: CS_bin_15_GM001054
   Rhea 11092, 11093; KEGG R00842; MetaNetX MNXR99876

19. Phosphatidylglycerol phosphate phosphatase (periplasm, n-C14:0) (PGPP140pp)
   H2O + Phosphatidylglycerophosphate (ditetradecanoyl, n-C14:0) → Phosphatidylglycerol (ditetradecanoyl, n-C14:0) + Phosphate  (periplasm)
   MetaNetX MNXR102561

20. Cardiolipin synthase (periplasmic, n-C14:0) (CLPNS140pp)
   2 Phosphatidylglycerol (ditetradecanoyl, n-C14:0) ⇌ Cardiolipin (tetratetradecanoyl, n-C14:0) + Glycerol  (periplasm)
   MetaNetX MNXR96782

21. Cardiolipin hydrolase (periplasm, n-C14:0) (CLPNH140pp)
   Cardiolipin (tetratetradecanoyl, n-C14:0) + H2O → H+ + 1,2-ditetradecanoyl-sn-glycerol 3-phosphate + Phosphatidylglycerol (ditetradecanoyl, n-C14:0)  (periplasm)
   MetaNetX MNXR96775

22. Phosphatidate phosphatase (periplasmic, n-C14:0) (PAPA140pp)
   H2O + 1,2-ditetradecanoyl-sn-glycerol 3-phosphate → 1,2-Diacyl-sn-glycerol (ditetradecanoyl, n-C14:0) + Phosphate  (periplasm)
   MetaNetX MNXR102348

23. Phospholipase A1 (phosphatidylglycerol, n-C14:0) (periplasm) (PLIPA1G140pp)
   H2O + Phosphatidylglycerol (ditetradecanoyl, n-C14:0) → 2-Acyl-sn-glycero-3-phosphoglycerol (n-C14:0) + H+ + Tetradecanoate (n-C14:0)  (periplasm)
   MetaNetX MNXR102982

24. Phospholipase A1 (phosphatidylethanolamine, n-C12:0) (periplasm) (PLIPA1E120pp)
   H2O + Phosphatidylethanolamine (didodecanoyl, n-C12:0) → 2-Acyl-sn-glycero-3-phosphoethanolamine (n-C12:0) + Dodecanoate (n-C12:0) + H+  (periplasm)
   MetaNetX MNXR102974

25. Phospholipase A1 (phosphatidylethanolamine, n-C14:0) (periplasm) (PLIPA1E140pp)
   H2O + Phosphatidylethanolamine (ditetradecanoyl, n-C14:0) → 2-Acyl-sn-glycero-3-phosphoethanolamine (n-C14:0) + H+ + Tetradecanoate (n-C14:0)  (periplasm)
   MetaNetX MNXR102975

26. Phospholipase A1 (phosphatidylethanolamine, n-C14:1) (periplasm) (PLIPA1E141pp)
   H2O + Phosphatidylethanolamine (ditetradec-7-enoyl, n-C14:1) → 2-Acyl-sn-glycero-3-phosphoethanolamine (n-C14:1) + H+ + Tetradecenoate (n-C14:1)  (periplasm)
   MetaNetX MNXR102976

27. Phospholipase A1 (phosphatidylethanolamine, n-C16:0) (periplasm) (PLIPA1E160pp), EC 3.1.1.32
   H2O + Phosphatidylethanolamine (dihexadecanoyl, n-C16:0) → 2-Acyl-sn-glycero-3-phosphoethanolamine (n-C16:0) + H+ + Hexadecanoate (n-C16:0)  (periplasm)
   MetaNetX MNXR102977

28. Phospholipase A1 (phosphatidylethanolamine, n-C16:1) (periplasm) (PLIPA1E161pp)
   H2O + Phosphatidylethanolamine (dihexadec-9enoyl, n-C16:1) → 2-Acyl-sn-glycero-3-phosphoethanolamine (n-C16:1) + H+ + Hexadecenoate (n-C16:1)  (periplasm)
   MetaNetX MNXR102978

29. Phospholipase A1 (phosphatidylethanolamine, n-C18:0) (periplasm) (PLIPA1E180pp), EC 3.1.1.32
   H2O + Phosphatidylethanolamine (dioctadecanoyl, n-C18:0) → 2-Acyl-sn-glycero-3-phosphoethanolamine (n-C18:0) + H+ + Octadecanoate (n-C18:0)  (periplasm)
   MetaNetX MNXR102979

30. Phospholipase A1 (phosphatidylethanolamine, n-C18:1) (periplasm) (PLIPA1E181pp)
   H2O + Phosphatidylethanolamine (dioctadec-11-enoyl, n-C18:1) → 2-Acyl-sn-glycero-3-phosphoethanolamine (n-C18:1) + H+ + Octadecenoate (n-C18:1)  (periplasm)
   MetaNetX MNXR102980

31. Phospholipase A1 (phosphatidylglycerol, n-C12:0) (periplasm) (PLIPA1G120pp)
   H2O + Phosphatidylglycerol (didodecanoyl, n-C12:0) → 2-Acyl-sn-glycero-3-phosphoglycerol (n-C12:0) + Dodecanoate (n-C12:0) + H+  (periplasm)
   MetaNetX MNXR102981

32. Phospholipase A1 (phosphatidylglycerol, n-C14:1) (periplasm) (PLIPA1G141pp)
   H2O + Phosphatidylglycerol (ditetradec-7-enoyl, n-C14:1) → 2-Acyl-sn-glycero-3-phosphoglycerol (n-C14:1) + H+ + Tetradecenoate (n-C14:1)  (periplasm)
   MetaNetX MNXR102983

33. Phospholipase A1 (phosphatidylglycerol, n-C16:0) (periplasm) (PLIPA1G160pp)
   H2O + Phosphatidylglycerol (dihexadecanoyl, n-C16:0) → 2-Acyl-sn-glycero-3-phosphoglycerol (n-C16:0) + H+ + Hexadecanoate (n-C16:0)  (periplasm)
   MetaNetX MNXR102984

34. Phospholipase A1 (phosphatidylglycerol, n-C16:1) (periplasm) (PLIPA1G161pp)
   H2O + Phosphatidylglycerol (dihexadec-9-enoyl, n-C16:1) → 2-Acyl-sn-glycero-3-phosphoglycerol (n-C16:1) + H+ + Hexadecenoate (n-C16:1)  (periplasm)
   MetaNetX MNXR102985

35. Phospholipase A1 (phosphatidylglycerol, n-C18:0) (periplasm) (PLIPA1G180pp)
   H2O + Phosphatidylglycerol (dioctadecanoyl, n-C18:0) → 2-Acyl-sn-glycero-3-phosphoglycerol (n-C18:0) + H+ + Octadecanoate (n-C18:0)  (periplasm)
   MetaNetX MNXR102986

36. Phospholipase A1 (phosphatidylglycerol, n-C18:1) (periplasm) (PLIPA1G181pp)
   H2O + Phosphatidylglycerol (dioctadec-11-enoyl, n-C18:1) → 2-Acyl-sn-glycero-3-phosphoglycerol (n-C18:1) + H+ + Octadecenoate (n-C18:1)  (periplasm)
   MetaNetX MNXR102987

Genes: CS_bin_15_GM001895, CS_bin_15_GM000471, CS_bin_15_GM001828, CS_bin_15_GM001054